Lactobacillus rhamnosus strain Lrh29 (Tjmoutinho/Lactobacillus): Purine metabolism
Organism: Lacticaseibacillus rhamnosus
52 reactions and 43 genes.
The model file names no subsystems; reactions are grouped by the subsystem or pathway that their identifiers have in BiGG, VMH, KEGG or MetaCyc, so a group may be only a fragment of its pathway.

- H2O + ATP -> ADP + Phosphate + H+ in the cytosol. ATP phosphohydrolase (protein-secreting) (EC 3.6.1.15, 3.6.1.3, 3.6.1.5), encoded by 47715_._141_._peg_._2332 or 47715_._141_._peg_._2333 or 47715_._141_._peg_._2356 or 47715_._141_._peg_._2627.
- H2O + Guanosine 3',5'-bis(diphosphate) -> PPi + GDP in the cytosol. guanosine-3',5'-bis(diphosphate) 3'-diphosphohydrolase (EC 3.1.7.2), encoded by 47715_._141_._peg_._3037.
- ATP + AMP + H+ <-> 2 ADP in the cytosol. ATP:AMP phosphotransferase (EC 2.7.4.3), encoded by 47715_._141_._peg_._1758.
- GTP + trdrd -> H2O + dGTP + trdox in the cytosol. 2'-Deoxyguanosine 5'-triphosphate:oxydized-thioredoxin 2'-oxidoreductase (EC 1.17.4.2), encoded by 47715_._141_._peg_._275.
- ATP + dGDP <-> ADP + dGTP in the cytosol. ATP:dGDP phosphotransferase (EC 2.7.4.6), encoded by 47715_._141_._peg_._2496.
- ATP + Deoxyguanosine <-> ADP + H+ + dGMP in the cytosol. ATP:deoxyguanosine 5'-phosphotransferase (EC 2.7.1.113), encoded by (47715_._141_._peg_._1419 and 47715_._141_._peg_._1419) or 47715_._141_._peg_._1419.
- ATP + H+ + dGMP <-> ADP + dGDP in the cytosol. ATP:(d)GMP phosphotransferase (EC 2.7.4.12, 2.7.4.8), encoded by 47715_._141_._peg_._742 or 47715_._141_._peg_._742.
- H2O + L-Glutamine + PRPP -> PPi + L-Glutamate + H+ + 5-Phosphoribosylamine in the cytosol. 5-phosphoribosylamine:diphosphate phospho-alpha-D-ribosyltransferase (glutamate-amidating) (EC 2.4.2.14), encoded by 47715_._141_._peg_._1569 or 47715_._141_._peg_._2492.
- ATP + Glycine + 5-Phosphoribosylamine -> ADP + Phosphate + H+ + GAR in the cytosol. 5-Phospho-D-ribosylamine:glycine ligase (ADP-forming) (EC 6.3.4.13), encoded by 47715_._141_._peg_._1573.
- 10-Formyltetrahydrofolate + GAR <-> H+ + Tetrahydrofolate + N-Formyl-GAR in the cytosol. 10-Formyltetrahydrofolate:5'-phosphoribosylglycinamide formyltransferase (EC 2.1.2.2), encoded by 47715_._141_._peg_._1571 or 47715_._141_._peg_._1571.
- 10-Formyltetrahydrofolate + AICAR <-> Tetrahydrofolate + FAICAR in the cytosol. 10-Formyltetrahydrofolate:5'-phosphoribosyl-5-amino-4-imidazolecarboxamide formyltransferase (EC 2.1.2.3), encoded by 47715_._141_._peg_._1572 and 47715_._141_._peg_._1572.
- H2O + IMP <-> FAICAR in the cytosol. IMP 1,2-hydrolase (decyclizing) (EC 2.1.2.3, 3.5.4.10), encoded by 47715_._141_._peg_._1572 and 47715_._141_._peg_._1572.
- H2O + ATP + L-Glutamine + N-Formyl-GAR -> ADP + Phosphate + L-Glutamate + H+ + 5'-Phosphoribosylformylglycinamidine in the cytosol. 5'-Phosphoribosylformylglycinamide:L-glutamine amido-ligase (ADP-forming) (EC 6.3.5.3), encoded by (47715_._141_._peg_._1686 or 47715_._141_._peg_._2070) and 47715_._141_._peg_._2071 and 47715_._141_._peg_._2072.
- ATP + 5'-Phosphoribosylformylglycinamidine <-> ADP + Phosphate + H+ + AIR in the cytosol. 2-(Formamido)-N1-(5-phosphoribosyl)acetamidine cyclo-ligase (ADP-forming) (EC 6.3.3.1), encoded by 47715_._141_._peg_._1570 or 47715_._141_._peg_._1570.
- ATP + GDP <-> ADP + GTP in the cytosol. ATP:GDP phosphotransferase (EC 2.7.4.6), encoded by 47715_._141_._peg_._2496.
- Phosphate + Guanosine <-> Guanine + Ribose 1-phosphate in the cytosol. guanosine:phosphate alpha-D-ribosyltransferase (EC 2.4.2.1, 2.4.2.15), encoded by 47715_._141_._peg_._2016.
- PRPP + Guanine -> PPi + H+ + GMP in the cytosol. GMP:diphosphate 5-phospho-alpha-D-ribosyltransferase (EC 2.4.2.22, 2.4.2.7, 2.4.2.8), encoded by 47715_._141_._peg_._1068.
- NADPH + 2 H+ + GMP -> NADP + NH3 + IMP in the cytosol. inosine-5'-phosphate:NADP+ oxidoreductase (aminating) (EC 1.6.6.8, 1.7.1.7), encoded by 47715_._141_._peg_._384.
- GTP + L-Aspartate + IMP -> Phosphate + GDP + 2 H+ + Adenylosuccinate in the cytosol. IMP:L-aspartate ligase (GDP-forming) (EC 6.3.4.4), encoded by 47715_._141_._peg_._265.
- Adenylosuccinate <-> AMP + Fumarate in the cytosol. N6-(1,2-dicarboxyethyl)AMP AMP-lyase (fumarate-forming) (EC 4.3.2.2), encoded by 47715_._141_._peg_._1908 or 47715_._141_._peg_._1908.
- SAICAR <-> H+ + Fumarate + AICAR in the cytosol. 1-(5'-Phosphoribosyl)-5-amino-4-(N-succinocarboxamide)-imidazole AMP-lyase (EC 4.3.2.2), encoded by 47715_._141_._peg_._1908 or 47715_._141_._peg_._1908.
- H2O + NAD + IMP <-> NADH + H+ + XMP in the cytosol. IMP:NAD+ oxidoreductase (EC 1.1.1.205), encoded by 47715_._141_._peg_._2583.
- ATP + H+ + GMP <-> ADP + GDP in the cytosol. ATP:GMP phosphotransferase (EC 2.7.4.8), encoded by 47715_._141_._peg_._742 or 47715_._141_._peg_._742.
- Phosphate + Deoxyguanosine <-> Guanine + deoxyribose-1-phosphate in the cytosol. Deoxyguanosine:orthophosphate ribosyltransferase (EC 2.4.2.1, 2.4.2.4), encoded by 47715_._141_._peg_._2016.
- H2O + H+ + Guanine -> NH3 + XAN in the cytosol. Guanine aminohydrolase (EC 3.5.4.3), encoded by 47715_._141_._peg_._1056 or 47715_._141_._peg_._1865.
- PRPP + XAN -> PPi + H+ + XMP in the cytosol. XMP:pyrophosphate phosphoribosyltransferase (EC 2.4.2.22, 2.4.2.8), encoded by 47715_._141_._peg_._1068 or 47715_._141_._peg_._292.
- Phosphate + Xanthosine <-> XAN + Ribose 1-phosphate in the cytosol. Xanthosine:orthophosphate ribosyltransferase (EC 2.4.2.-, 2.4.2.1), encoded by 47715_._141_._peg_._2016.
- Phosphate + Inosine <-> HYXN + Ribose 1-phosphate in the cytosol. inosine:phosphate alpha-D-ribosyltransferase (EC 2.4.2.1, 2.4.2.15), encoded by 47715_._141_._peg_._2016.
- PRPP + HYXN -> PPi + H+ + IMP in the cytosol. IMP:diphosphate phospho-D-ribosyltransferase (EC 2.4.2.8), encoded by 47715_._141_._peg_._1068.
- Phosphate + Deoxyinosine <-> HYXN + deoxyribose-1-phosphate in the cytosol. Deoxyinosine:orthophosphate ribosyltransferase (EC 2.4.2.1, 2.4.2.4), encoded by 47715_._141_._peg_._2016.
- Phosphate + Deoxyadenosine <-> Adenine + deoxyribose-1-phosphate in the cytosol. Deoxyadenosine:orthophosphate ribosyltransferase (EC 2.4.2.1), encoded by 47715_._141_._peg_._2016.
- PRPP + Adenine -> PPi + AMP + H+ in the cytosol. AMP:diphosphate phospho-D-ribosyltransferase (EC 2.4.2.7, 2.4.2.8), encoded by 47715_._141_._peg_._3022.
- Phosphate + Adenosine <-> Adenine + Ribose 1-phosphate in the cytosol. Adenosine:phosphate alpha-D-ribosyltransferase (EC 2.4.2.1), encoded by 47715_._141_._peg_._2016.
- Phosphate + Urate-3-ribonucleoside <-> Urate + Ribose 1-phosphate in the cytosol. urate-3-ribonucleoside:phosphate D-ribosyltransferase (EC 2.4.2.16), encoded by 47715_._141_._peg_._1866.
- ATP + L-Aspartate + 5'-Phosphoribosyl-4-carboxy-5-aminoimidazole -> ADP + Phosphate + H+ + SAICAR in the cytosol. 1-(5-Phosphoribosyl)-5-amino-4-carboxyimidazole:L-aspartate ligase (ADP-forming) (EC 6.3.2.6), encoded by 47715_._141_._peg_._2073 or 47715_._141_._peg_._1570.
- ATP + IDP <-> ADP + ITP in the cytosol. ATP:IDP phosphotransferase (EC 2.7.4.6), encoded by 47715_._141_._peg_._2496.
- H2O + ADPribose -> AMP + 2 H+ + ribose-5-phosphate in the cytosol. ADPribose ribophosphohydrolase (EC 3.6.1.-, 3.6.1.13, 3.6.1.21), encoded by 47715_._141_._peg_._1441 or 47715_._141_._peg_._2305.
- ATP + Deoxyadenosine <-> ADP + H+ + dAMP in the cytosol. ATP:deoxyadenosine 5'-phosphotransferase (EC 2.7.1.76), encoded by 47715_._141_._peg_._1419 and 47715_._141_._peg_._1419.
- ATP + H+ + dAMP <-> ADP + dADP in the cytosol. ATP:dAMP phosphotransferase (EC 2.7.4.11, 2.7.4.3), encoded by 47715_._141_._peg_._1758.
- ATP + dADP <-> ADP + dATP in the cytosol. ATP:dADP phosphotransferase (EC 2.7.4.6), encoded by 47715_._141_._peg_._2496.
- ADP + trdrd -> H2O + dADP + trdox in the cytosol. 2'-Deoxyadenosine 5'-diphosphate:oxidized-thioredoxin 2'-oxidoreductase (EC 1.17.4.1), encoded by 47715_._141_._peg_._1884 and 47715_._141_._peg_._1885 and 47715_._141_._peg_._2507.
- ATP + GTP <-> AMP + 2 H+ + Guanosine 5'-triphosphate,3'-diphosphate in the cytosol. ATP:GTP 3'-diphosphotransferase (EC 2.7.6.5), encoded by 47715_._141_._peg_._3037 or 47715_._141_._peg_._393.
- ATP -> PPi + H+ + cAMP in the cytosol. ATP diphosphate-lyase (cyclizing; 3',5'-cyclic-AMP-forming) (EC 4.6.1.1), encoded by 47715_._141_._peg_._394 or 47715_._141_._peg_._394.
- H2O + 2',3'-Cyclic AMP -> H+ + 3'-AMP in the cytosol. 2',3'-Cyclic AMP 3'-nucleotidohydrolase (EC 3.1.4.16), encoded by 47715_._141_._peg_._655.
- H2O + 2',3'-Cyclic GMP -> H+ + Gp in the cytosol. 2',3'-Cyclic GMP 3'-nucleotidohydrolase (EC 3.1.4.16), encoded by 47715_._141_._peg_._655.
- ATP + Adenosine <-> ADP + AMP + H+ in the cytosol. ATP:adenosine 5'-phosphotransferase (EC 2.7.1.20, 2.7.1.74), encoded by 47715_._141_._peg_._1625.
- GDP + trdrd -> H2O + dGDP + trdox in the cytosol. 2'-Deoxyguanosine 5'-diphosphate:oxidized-thioredoxin 2'-oxidoreductase (EC 1.17.4.1), encoded by 47715_._141_._peg_._1884 and 47715_._141_._peg_._1885 and 47715_._141_._peg_._2507.
- H2O + 5-Hydroxyisourate -> H+ + 5-Hydroxy-2-oxo-4-ureido-2,5-dihydro-1H-imidazole-5-carboxylate in the cytosol. 5-Hydroxyisourate amidohydrolase (EC 3.5.2.17), encoded by 47715_._141_._peg_._1075 or 47715_._141_._peg_._1916.
- 5-Hydroxy-2-oxo-4-ureido-2,5-dihydro-1H-imidazole-5-carboxylate -> CO2 + (R)-Allantoin in the cytosol. rxn04457, no gene assigned.
- H2O + H+ + Deoxyadenosine -> NH3 + Deoxyinosine in the cytosol. Deoxyadenosine aminohydrolase (EC 3.5.4.4), encoded by 47715_._141_._peg_._1865.
- H2O + H+ + Adenosine -> NH3 + Inosine in the cytosol. Adenosine aminohydrolase (EC 3.5.4.4), encoded by 47715_._141_._peg_._1865.
- ATP + trdrd -> H2O + dATP + trdox in the cytosol. 2'-Deoxyadenosine 5'-triphosphate:oxydized-thioredoxin 2'-oxidoreductase (EC 1.17.4.2), encoded by 47715_._141_._peg_._275.